NparisiiERTm1 (maureencarey/paradigm): Cysteine Metabolism
Organism: an organism or community that the file does not name
4 reactions and 7 genes.
The model file names no subsystems; reactions are grouped by the subsystem or pathway that their identifiers have in BiGG, VMH, KEGG or MetaCyc, so a group may be only a fragment of its pathway.

1. Alanyl aminopeptidase (cys-gly) (AMPTASECG), EC 3.4.13.18, 3.4.11.23, 3.4.13.-, 3.4.11.1, 3.4.11.2
   Cys Gly + H2O => L-Cysteine + Glycine  (cytosol)
   Genes: NEPG_01252-t26_1-p1 or NEPG_01658-t26_1-p1

2. 3',5'-bisphosphate nucleotidase (BPNT), EC 3.1.3.7, 3.1.3.97
   H2O + Adenosine 3',5'-bisphosphate => AMP + Phosphate  (cytosol)
   Genes: NEPG_01087-t26_1-p1

3. Sulfate adenyltransferase (SADT2), EC 2.7.7.4
   ATP + GTP + H2O + Sulfate => Adenosine 5'-phosphosulfate + GDP + Phosphate + Diphosphate  (cytosol)
   Genes: NEPG_00399-t26_1-p1 or NEPG_00857-t26_1-p1 or NEPG_01407-t26_1-p1

4. O-acetyl-L-serine sulfhydrylase (SLCYSS), EC 2.5.1.47
   O-Acetyl-L-serine + Thiosulfate => Acetate + S-Sulfo-L-cysteine  (cytosol)
   Genes: NEPG_01744-t26_1-p1

Genes: NEPG_01252-t26_1-p1, NEPG_01658-t26_1-p1, NEPG_01087-t26_1-p1, NEPG_00399-t26_1-p1, NEPG_00857-t26_1-p1, NEPG_01407-t26_1-p1, NEPG_01744-t26_1-p1